partial TCA cycle (obligate autotrophs) in an organism or community that the file does not name
Subsystem of Generated by homology with MetaCyc database (JunGeng/Microbiota-D3), a genome-scale metabolic model of an organism or community that the file does not name. It holds 5 reactions and 10 genes.

1. fumarase;fumarate hydratase;fumarase C;fumarase A;fumarase B (FUMHYDR-RXN), EC 4.2.1.2
   (S)-malate ⇌ fumarate + H2O  (system)
   Genes: WP_002569314.1 or WP_002578248.1
   Rhea 12463; KEGG R01082

2. isocitrate dehydrogenase;NADP-dependent isocitrate dehydrogenase;NADP+-dependent isocitrate dehydrogenase (ISOCITDEH-RXN), EC 1.1.1.42
   NADP+ + D-threo-isocitrate ⇌ 2-oxoglutarate + CO2 + NADPH  (system)
   Genes: WP_002576970.1
   Rhea 19632; KEGG R00267

3. glutamate dehydrogenase 1 (NADP-dependent);glutamate dehydrogenase 2 (NADP-dependent);glutamate dehydrogenase (NADP-dependent);L-glutamate:NADP+ oxidoreductase (deaminating) (GLUTDEHYD-RXN), EC 1.4.1.4
   L-glutamate + NADP+ + H2O ⇌ 2-oxoglutarate + ammonium + NADPH + H+  (system)
   Genes: WP_002573970.1 or WP_002576697.1 or WP_002576986.1 or WP_002577000.1
   Rhea 11615; KEGG R00248

4. aspartate aminotransferase;aspartate transaminase (ASPAMINOTRANS-RXN), EC 2.6.1.1
   2-oxoglutarate + L-aspartate ⇌ L-glutamate + oxaloacetate  (system)
   Genes: WP_002574261.1
   Rhea 21827; KEGG R00355

5. citrate synthase (CITSYN-RXN), EC 2.3.3.16, 2.3.3.1
   acetyl-CoA + oxaloacetate + H2O → citrate + CoA + H+  (system)
   Genes: WP_002567746.1 or WP_002574968.1
   Rhea 16846; KEGG R00351